Central Metabolism in an organism or community that the file does not name
Subsystem of NT5008 (franciscozorrilla/melanie_screen_GEMs), a genome-scale metabolic model of an organism or community that the file does not name. It holds 3 reactions and 3 genes.
The model file names no subsystems; reactions are grouped by the subsystem or pathway that their identifiers have in BiGG, VMH, KEGG or MetaCyc, so a group may be only a fragment of its pathway.

- Butanoyl-CoA ⇌ Isobutyryl-CoA in the cytosol. Isobutyryl-CoA mutase (EC 5.4.99.13), encoded by NZ_AAXG02000013_1_115.
- Acetoacetate + Succinyl-CoA → Acetoacetyl-CoA + Succinate in the cytosol. 3-oxoacid CoA-transferase (Succinyl-CoA: acetoacetate) (EC 2.8.3.5), encoded by NZ_AAXG02000004_1_40.
- ATP + Phosphate + Pyruvate → AMP + H+ + Phosphoenolpyruvate + Diphosphate in the cytosol. Pyruvate,phosphate dikinase. (EC 2.7.9.1), encoded by NZ_AAXG02000017_1_3.

Genes: NZ_AAXG02000013_1_115, NZ_AAXG02000004_1_40, NZ_AAXG02000017_1_3